One subsystem of AGORA 1.03 Bifidobacterium animalis lactis Bi-07, a genome-scale metabolic model of Bifidobacterium animalis lactis Bi-07: 7 reactions and 6 genes.

reaction | equation | compartment | EC | gene rule | PMID
L-arabinitol:NADP oxidoreductase | L-arabinitol + NADP+ <=> L-arabinose + H+ + NADPH | cytosol | - | 742729.5.peg.703 | -
L-arabinose isomerase | L-arabinose <=> L-Ribulose | cytosol | 5.3.1.4, 5.3.1.5 | 742729.5.peg.65 | -
L-ribulose-5-phosphate 3-epimerase | L-Ribulose 5-phosphate <=> L-Xylulose 5-phosphate | cytosol | - | 742729.5.peg.800 | -
Ribulose isomerase, irreversible | D-ribulose => D-Arabinose | cytosol | - | - | -
L-ribulose-phosphate 4-epimerase | L-Ribulose 5-phosphate <=> D-xylulose 5-phosphate(2-) | cytosol | 5.1.3.4 | 742729.5.peg.64 | -
UDPglucoseNAD+ oxidoreductase | H2O + 2 NAD+ + UDPglucose <=> 3 H+ + 2 NADH + UDP-D-glucuronate | cytosol | - | 742729.5.peg.1397 | -
xylose isomerase | aldehydo-D-xylose <=> D-xylulose | cytosol | 5.3.1.5 | 742729.5.peg.519 | -

Subsystem: Pentose and glucuronate interconversions